One subsystem of ecoli_k12 (kshitijtandon/fisabio-gapseq-workshop), a genome-scale metabolic model of an organism or community that the file does not name: 7 reactions and 2 genes.

- H2O + S-Adenosyl-homocysteine <-> Adenine + S-Ribosylhomocysteine in the cytosol. S-Adenosyl-L-homocysteine homocysteinylribohydrolase (EC 3.2.2.9), encoded by NP_414701.1. KEGG R00194; MetaNetX MNXR95625.
- H2O + 5-Methylthioadenosine <-> Adenine + 5-Methylthio-D-ribose in the cytosol. Methylthioadenosine methylthioribohydrolase (EC 3.2.2.9, 3.2.2.16), encoded by NP_414701.1. KEGG R01401; MetaNetX MNXR101744.
- H2O + 5'-Deoxyadenosine <-> Adenine + 5'-deoxyribose in the cytosol. 5'-deoxyadenosine nuclosidase (EC 3.2.2.9), encoded by NP_414701.1. MetaNetX MNXR95069.
- H2O + 5'-Deoxyadenosine <-> Adenine + 5-Deoxy-D-ribose in the cytosol. 5'-deoxyadenosine nuclosidase (EC 3.2.2.9), encoded by NP_414701.1. MetaNetX MNXR95069.
- methylthioribose-1-phosphate <-> methylthioribulose-1-phosphate in the cytosol. 5-Methylthio-5-deoxy-D-ribose-1-phosphate ketol-isomerase (EC 5.3.1.23), no gene assigned. KEGG R04420; MetaNetX MNXR101759.
- 5-Deoxyribose-1-phosphate <-> 5-deoxy-D-ribulose-1-phosphate-c0 in the cytosol. S-methyl-5-thioribose-1-phosphate isomerase (EC 5.3.1.23), no gene assigned.
- 5-deoxy-D-ribulose-1-phosphate-c0 <-> Acetaldehyde + Glycerone-phosphate in the cytosol. 5-deoxyribulose-1-phosphate aldolase (EC 4.1.2.62), encoded by NP_417280.1.

Subsystem: 5'-deoxyadenosine degradation II